De Novo Triacylglycerol Biosynthesis TG(a-25:0/8:0/22:0) (PW164910)

Organism: Bos taurus
Category: Metabolic
Propagated by homology from PW039998

Summary
A triglyceride (TG, triacylglycerol, TAG, or triacylglyceride) is an ester derived from glycerol and three fatty acids. Triglycerides are the main constituents of body fat in humans and other animals, as well as vegetable fat. They are also present in the blood to enable the bidirectional transference of adipose fat and blood glucose from the liver, and are a major component of human skin oils. (Wikipedia) De novo biosynthesis of triglycerides is also known as the phosphatidic acid pathway, and it is mainly associated with the liver and adipose tissue. All membrane-localized enzymes are coloured dark green in the image. First, dihydroxyacetone phosphate (or glycerone phosphate) from glycolysis is used by the cytosolic enzyme glycerol-3-phosphate dehydrogenase [NAD(+)] to synthesize sn-glycerol 3-phosphate. Second, the mitochondrial outer membrane enzyme glycerol-3-phosphate acyltransferase esterifies an acyl-group to the sn-1 position of sn-glycerol 3-phosphate to form 1-acyl-sn-glycerol 3-phosphate (lysophosphatidic acid or LPA). The next three steps are localized to the endoplasmic reticulum membrane. The enzyme 1-acyl-sn-glycerol-3-phosphate acyltransferase converts LPA into phosphatidic acid (1,2-diacyl-sn-glycerol 3-phosphate) by esterifying an acyl-group to the sn-2 position of the glycerol backbone. Next, magnesium-dependent phosphatidate phosphatase catalyzes the conversion of phosphatidic acid into diacylglycerol. Last, the enzyme diacylglycerol O-acyltransferase synthesizes triacylglycerol from diacylglycerol and a fatty acyl-CoA.

Reactions among these elements
1. Dihydroxyacetone phosphate + NADH => Glycerol 3-phosphate + NAD; enzyme: Glycerol-3-phosphate dehydrogenase [NAD(+)], cytoplasmic (GPD1)
2. Anteisopentacosanoyl-CoA + Glycerol 3-phosphate => Coenzyme A + LysoPA(a-25:0/0:0); enzyme: Glycerol-3-phosphate acyltransferase (GNPAT)
3. LysoPA(a-25:0/0:0) + Octanoyl-CoA => Coenzyme A + PA(a-25:0/8:0); enzyme: 1-Acyl-sn-glycerol-3-phosphate acyltransferase
4. PA(a-25:0/8:0) + Water => DG(a-25:0/8:0/0:0) + Phosphate; enzyme: Phosphatidate phosphatase
5. DG(a-25:0/8:0/0:0) + Docosanoyl-CoA => TG(a-25:0/8:0/22:0) + Coenzyme A; enzyme: Diacylglycerol O-acyltransferase

Proteins
Glycerol-3-phosphate dehydrogenase [NAD(+)], cytoplasmic (GPD1, Q5EA88)

Metabolites
Anteisopentacosanoyl-CoA; Coenzyme A; DG(a-25:0/8:0/0:0); Dihydroxyacetone phosphate; Docosanoyl-CoA; Glycerol 3-phosphate; Hydrogen Ion; LysoPA(a-25:0/0:0); NAD; NADH; Octanoyl-CoA; PA(a-25:0/8:0); Phosphate; TG(a-25:0/8:0/22:0); Water